One subsystem of AGORA2 Klebsiella pneumoniae UHKPC40, a genome-scale metabolic model of Klebsiella pneumoniae UHKPC40, version 2.01: 6 reactions and 11 genes.
Reactions are grouped by the subsystem they have in other AGORA2 strains.

- Dimethylallyl diphosphate + Isopentenyl diphosphate => Geranyl diphosphate + Diphosphate in the cytoplasm. Dimethylallyltranstransferase (EC 2.5.1.1), encoded by unknown gene and (HK46_RS22205 or WP_004144656.1) and (WP_002918380.1 or HK46_RS02485) and unknown gene.
- Geranyl diphosphate + Isopentenyl diphosphate => Farnesyl diphosphate + Diphosphate in the cytoplasm. Geranyltranstransferase (EC 2.5.1.10), encoded by unknown genes and (HK46_RS02485 or WP_002918380.1) and (HK46_RS22205 or WP_004144656.1)) or HK46_RS22205 or WP_004144656.1.
- Farnesyl diphosphate + Isopentenyl diphosphate => 2-trans,6-trans,10-trans-geranylgeranyl diphosphate(3-) + Diphosphate in the cytoplasm. Farnesyltranstransferase (EC 2.5.1.29), encoded by HK46_RS02485 or WP_002918380.1.
- Farnesyl diphosphate + Isopentenyl diphosphate => Diphosphate + trans,trans,cis-Geranylgeranyl diphosphate in the cytoplasm. Farnesyltranstransferase (Trans, Trans, Cis-Geranylgeranyl Diphosphate-Generating) (EC 2.5.1.-), encoded by HK46_RS19730.
- H+ + NADH + O2 + squalene => (S)-2,3-epoxysqualene + H2O + NAD+ in the cytoplasm. Squalene epoxidase (nad[c]), encoded by WP_002907759.1 or WP_004151785.1 or WP_002907771.1 or WP_002882894.1.
- lanosterol => (S)-2,3-epoxysqualene in the cytoplasm. (S)-2,3-epoxysqualene synthase (EC 5.4.99.7), encoded by HK46_RS00470 or WP_004151233.1.

Genes: HK46_RS22205, WP_004144656.1, WP_002918380.1, HK46_RS02485, HK46_RS19730, WP_002907759.1, WP_004151785.1, WP_002907771.1, WP_002882894.1, HK46_RS00470, WP_004151233.1

Subsystem: Cholesterol metabolism